KBase model GCF_001705565.1: Fatty Acid Degradation
Organism: Xanthomonas fragariae
7 reactions and 10 genes.
The model file names no subsystems; reactions are grouped by the subsystem or pathway that their identifiers have in BiGG, VMH, KEGG or MetaCyc, so a group may be only a fragment of its pathway.

1. (S)-3-Hydroxybutanoyl-CoA:NAD+ oxidoreductase, EC 1.1.1.211, 1.1.1.35
   NAD + (S)-3-Hydroxybutyryl-CoA ⇌ NADH + H+ + Acetoacetyl-CoA  (cytosol)
   Genes: BER92_RS10105 and BER92_RS06770 and BER92_RS06790

2. Acetyl-CoA:acetyl-CoA C-acetyltransferase, EC 2.3.1.9
   2 Acetyl-CoA ⇌ CoA + Acetoacetyl-CoA  (cytosol)
   Genes: (BER92_RS10110 and BER92_RS02050 and BER92_RS07085) or (BER92_RS10110 and BER92_RS02050 and BER92_RS07085)

3. acyl-CoA dehydrogenase (octanoyl-CoA)
   NADH + H+ + (2E)-Octenoyl-CoA → NAD + Octanoyl-CoA  (cytosol)
   Genes: BER92_RS05725

4. acyl-CoA dehydrogenase (tetradecanoyl-CoA)
   NADH + H+ + (2E)-Tetradecenoyl-CoA → NAD + Myristoyl-CoA  (cytosol)
   Genes: BER92_RS05725

5. (S)-3-Hydroxybutanoyl-CoA 3-epimerase, EC 5.1.2.3
   (S)-3-Hydroxybutyryl-CoA ⇌ (R)-3-Hydroxybutanoyl-CoA  (cytosol)
   Genes: BER92_RS06790

6. (S)-3-Hydroxybutanoyl-CoA hydro-lyase, EC 4.2.1.-, 4.2.1.17, 4.2.1.55
   (S)-3-Hydroxybutyryl-CoA ⇌ H2O + Crotonyl-CoA  (cytosol)
   Genes: BER92_RS10105 and BER92_RS14880 and BER92_RS04800 and BER92_RS06790

7. Butanoyl-CoA:oxygen 2-oxidoreductase, EC 1.3.3.6, 1.3.8.1, 1.3.99.-
   Crotonyl-CoA + FADH2 → FAD + H+ + Butyryl-CoA  (cytosol)
   Genes: BER92_RS16630

Genes: BER92_RS10105, BER92_RS06770, BER92_RS06790, BER92_RS10110, BER92_RS02050, BER92_RS07085, BER92_RS05725, BER92_RS16630, BER92_RS14880, BER92_RS04800